28026.0 (lanl/friendlyNets): Valine, leucine and isoleucine biosynthesis
Organism: Bifidobacterium pseudocatenulatum
11 reactions and 10 genes.
The model file names no subsystems; reactions are grouped by the subsystem or pathway that their identifiers have in BiGG, VMH, KEGG or MetaCyc, so a group may be only a fragment of its pathway.

reaction | equation | compartment | EC | gene rule | PMID
rxn03435_c0: (R)-2,3-Dihydroxy-3-methylpentanoate:NADP+ oxidoreductase (isomerizing) | 2,3-Dihydroxy-3-methylvalerate + NADP <=> (R)-3-Hydroxy-3-methyl-2-oxopentanoate + NADPH + H+ | cytosol | 1.1.1.86 | QTL81659.1 or QTL81658.1 | -
rxn00904_c0: L-Valine:pyruvate aminotransferase | L-Valine + Pyruvate <=> L-Alanine + 3-Methyl-2-oxobutanoate | cytosol | 2.6.1.66 | QTL81298.1 | -
rxn00902_c0: acetyl-CoA:3-methyl-2-oxobutanoate C-acetyltransferase (thioester-hydrolysing, carboxymethyl-forming) | H2O + Acetyl-CoA + 3-Methyl-2-oxobutanoate => 2-Isopropylmalate + CoA + H+ | cytosol | 2.3.3.13, 4.1.3.12 | QTL81726.1 | -
rxn02789_c0: 2-Isopropylmalate hydro-lyase | 2-Isopropylmalate <=> H2O + 2-Isopropylmaleate | cytosol | 4.2.1.33 | QTL81755.1 or (QTL81755.1 and QTL81754.1) or QTL81754.1 | -
rxn02811_c0: 3-Isopropylmalate hydro-lyase | 3-Isopropylmalate <=> 2-Isopropylmaleate + H2O | cytosol | 4.2.1.33 | QTL81755.1 or (QTL81755.1 and QTL81754.1) or QTL81754.1 | -
rxn03062_c0: 3-Isopropylmalate:NAD+ oxidoreductase | NAD + 3-Isopropylmalate <=> 2-isopropyl-3-oxosuccinate + NADH + H+ | cytosol | 1.1.1.85 | QTL81337.1 | -
rxn01208_c0: 2-Oxo-4-methyl-3-carboxypentanoate decarboxylation | H+ + 2-isopropyl-3-oxosuccinate => CO2 + 4MOP | cytosol | - | - | -
rxn03437_c0: (R)-2,3-Dihydroxy-3-methylpentanoate hydro-lyase | 2,3-Dihydroxy-3-methylvalerate => H2O + 3MOP | cytosol | 4.2.1.9 | QTL82105.1 | -
rxn00735_c0: (2R,3S)-3-methylmalate:NAD+ oxidoreductase | NADH + CO2 + 2-Oxobutyrate <=> D-erythro-3-Methylmalate + NAD | cytosol | 1.1.1.85 | QTL81337.1 | -
rxn03068_c0: (R)-2,3-Dihydroxy-3-methylbutanoate:NADP+ oxidoreductase (isomerizing) | NADP + 2,3-Dihydroxy-isovalerate <=> 2-Oxo-3-hydroxyisovalerate + NADPH + H+ | cytosol | 1.1.1.86 | QTL81659.1 or QTL81658.1 | -
rxn08043_c0: pyruvate:2-oxobutanoate acetaldehydetransferase (decarboxylating) | Pyruvate + H+ + 2-Oxobutyrate => 2-Aceto-2-hydroxybutanoate + CO2 | cytosol | 2.2.1.6 | QTL81794.1 or QTL81793.1 | -

Genes: QTL81726.1, QTL81659.1, QTL81658.1, QTL81298.1, QTL81755.1, QTL81754.1, QTL81337.1, QTL82105.1, QTL81794.1, QTL81793.1